One subsystem of B_fragilis_NCTC9343 (cumbof/muODE), a genome-scale metabolic model of an organism or community that the file does not name: 75 reactions and 8 genes.

1. Dodecanoyl-[acyl-carrier protein]:malonyl-CoA C-acyltransferase(decarboxylating, oxoacyl- and enoyl-reducing), EC 2.3.1.85, 2.3.1.86
   H+ + NADH + (2E)-Dodecenoyl-[acp] → NAD + Dodecanoyl-ACP  (cytosol)
   Genes: NC_003228_3_1323 or NC_003228_3_305 or NC_003228_3_4193 or NC_003228_3_453

2. dodecanoyl-[acyl-carrier-protein]:malonyl-[acyl-carrier-protein] C-acyltransferase (decarboxylating), EC 2.3.1.85, 2.3.1.86
   H+ + Dodecanoyl-ACP + Malonyl-acyl-carrierprotein- → CO2 + 3-oxotetradecanoyl-acp + ACP  (cytosol)
   Genes: NC_003228_3_167 or NC_003228_3_2978 or NC_003228_3_305 or NC_003228_3_3833 or NC_003228_3_4193 or NC_003228_3_453

3. (3R)-3-Hydroxytetradecanoyl-[acyl-carrier-protein]:NADP+ oxidoreductase, EC 2.3.1.85, 2.3.1.86
   NADP + HMA ⇌ H+ + NADPH + 3-oxotetradecanoyl-acp  (cytosol)
   Genes: NC_003228_3_305 or NC_003228_3_4193 or NC_003228_3_453

4. (3R)-3-Hydroxybutanoyl-[acyl-carrier-protein] hydro-lyase, EC 4.2.1.59
   (R)-3-Hydroxybutanoyl-[acyl-carrier protein] → H2O + But-2-enoyl-[acyl-carrier protein]  (cytosol)
   Genes: NC_003228_3_789

5. Butyryl-[acyl-carrier protein]:malonyl-CoA C-acyltransferase(decarboxylating, oxoacyl- and enoyl-reducing), EC 2.3.1.85, 2.3.1.86
   H+ + NADH + But-2-enoyl-[acyl-carrier protein] → NAD + Butyryl-ACP  (cytosol)
   Genes: NC_003228_3_1323 or NC_003228_3_305 or NC_003228_3_4193 or NC_003228_3_453

6. butyryl-[acyl-carrier protein]:malonyl-[acyl-carrier-protein] C-acyltransferase (decarboxylating), EC 2.3.1.85, 2.3.1.86
   H+ + Butyryl-ACP + Malonyl-acyl-carrierprotein- → CO2 + 3-Oxohexanoyl-[acp] + ACP  (cytosol)
   Genes: NC_003228_3_167 or NC_003228_3_2978 or NC_003228_3_305 or NC_003228_3_3833 or NC_003228_3_4193 or NC_003228_3_453

7. (3R)-3-Hydroxyhexanoyl-[acyl-carrier-protein]:NADP+ oxidoreductase, EC 2.3.1.85, 2.3.1.86
   NADP + D-3-Hydroxyhexanoyl-[acp] ⇌ H+ + NADPH + 3-Oxohexanoyl-[acp]  (cytosol)
   Genes: NC_003228_3_305 or NC_003228_3_4193 or NC_003228_3_453

8. 3-hydroxyacyl-[acyl-carrier-protein] dehydratase (n-C4:0), EC 4.2.1.59
   (R)-3-Hydroxyacyl-[acyl-carrier protein] ⇌ H2O + But-2-enoyl-[acyl-carrier protein]  (cytosol)
   Genes: NC_003228_3_789

9. (3R)-3-Hydroxybutanoyl-[acyl-carrier-protein] hydro-lyase, EC 2.3.1.85, 2.3.1.86
   D-3-Hydroxyhexanoyl-[acp] ⇌ H2O + (2E)-Hexenoyl-[acp]  (cytosol)
   Genes: NC_003228_3_305 or NC_003228_3_4193 or NC_003228_3_453 or NC_003228_3_789

10. Hexanoyl-[acyl-carrier protein]:malonyl-CoA C-acyltransferase(decarboxylating, oxoacyl- and enoyl-reducing), EC 2.3.1.85, 2.3.1.86
   H+ + NADH + (2E)-Hexenoyl-[acp] → NAD + Hexanoyl-ACP  (cytosol)
   Genes: NC_003228_3_1323 or NC_003228_3_305 or NC_003228_3_4193 or NC_003228_3_453

11. hexanoyl-[acyl-carrier protein]:malonyl-[acyl-carrier-protein] C-acyltransferase (decarboxylating), EC 2.3.1.85, 2.3.1.86
   H+ + Hexanoyl-ACP + Malonyl-acyl-carrierprotein- → CO2 + 3-oxooctanoyl-acp + ACP  (cytosol)
   Genes: NC_003228_3_167 or NC_003228_3_2978 or NC_003228_3_305 or NC_003228_3_3833 or NC_003228_3_4193 or NC_003228_3_453

12. (3R)-3-Hydroxyoctanoyl-[acyl-carrier-protein]:NADP+ oxidoreductase, EC 2.3.1.85, 2.3.1.86
   NADP + (R)-3-Hydroxyoctanoyl-[acyl-carrier protein] ⇌ H+ + NADPH + 3-oxooctanoyl-acp  (cytosol)
   Genes: NC_003228_3_305 or NC_003228_3_4193 or NC_003228_3_453

13. (3R)-3-Hydroxypalmitoyl-[acyl-carrier-protein] hydro-lyase, EC 2.3.1.85, 2.3.1.86
   R-3-hydroxypalmitoyl-acyl-carrierprotein- ⇌ H2O + (2E)-Hexadecenoyl-[acp]  (cytosol)
   Genes: NC_003228_3_305 or NC_003228_3_4193 or NC_003228_3_453 or NC_003228_3_789

14. Hexadecanoyl-[acyl-carrier protein]:malonyl-CoA C-acyltransferase(decarboxylating, oxoacyl- and enoyl-reducing), EC 2.3.1.85, 2.3.1.86
   H+ + NADH + (2E)-Hexadecenoyl-[acp] → NAD + hexadecanoyl-acp  (cytosol)
   Genes: NC_003228_3_1323 or NC_003228_3_305 or NC_003228_3_4193 or NC_003228_3_453

15. trans hexadecenoyl-[acp] reductase, EC 1.3.1.9
   H+ + NADH + (2E)-Hexadecenoyl-[acp] → NAD + Palmitoyl-ACP  (cytosol)
   Genes: NC_003228_3_1323

16. 3-oxoacyl-[acyl-carrier-protein] synthase (n-C18:0), EC 2.3.1.179, 2.3.1.41
   H+ + Malonyl-acyl-carrierprotein- + Palmitoyl-ACP → CO2 + ACP + 3-Oxooctadecanoyl-[acyl-carrier protein]  (cytosol)
   Genes: NC_003228_3_167

17. 3-oxoacyl-[acyl-carrier-protein] reductase (n-C18:0), EC 1.1.1.100
   H+ + NADPH + 3-Oxooctadecanoyl-[acyl-carrier protein] ⇌ NADP + R-3-Hydroxyoctadecanoyl-acyl-carrierprotein-  (cytosol)

18. 3-hydroxyacyl-[acyl-carrier-protein] dehydratase (n-C18:0), EC 4.2.1.59
   R-3-Hydroxyoctadecanoyl-acyl-carrierprotein- → H2O + trans-octadec-2-enoyl-[acyl-carrier protein]  (cytosol)
   Genes: NC_003228_3_789

19. (3R)-3-Hydroxybutanoyl-[acyl-carrier-protein] hydro-lyase, EC 2.3.1.85, 2.3.1.86
   (R)-3-Hydroxyoctanoyl-[acyl-carrier protein] → H2O + (2E)-Octenoyl-[acp]  (cytosol)
   Genes: NC_003228_3_305 or NC_003228_3_4193 or NC_003228_3_453 or NC_003228_3_789

20. Octanoyl-[acyl-carrier protein]:malonyl-CoA C-acyltransferase(decarboxylating, oxoacyl- and enoyl-reducing), EC 2.3.1.85, 2.3.1.86
   H+ + NADH + (2E)-Octenoyl-[acp] → NAD + Octanoyl-ACP  (cytosol)
   Genes: NC_003228_3_1323 or NC_003228_3_305 or NC_003228_3_4193 or NC_003228_3_453

21. Octanoyl-[acyl-carrier protein]:malonyl-[acyl-carrier-protein] C-acyltransferase (decarboxylating), EC 2.3.1.85, 2.3.1.86
   H+ + Octanoyl-ACP + Malonyl-acyl-carrierprotein- → CO2 + 3-oxodecanoyl-acp + ACP  (cytosol)
   Genes: NC_003228_3_167 or NC_003228_3_2978 or NC_003228_3_305 or NC_003228_3_3833 or NC_003228_3_4193 or NC_003228_3_453

22. (3R)-3-Hydroxydecanoyl-[acyl-carrier-protein]:NADP+ oxidoreductase, EC 2.3.1.85, 2.3.1.86
   H+ + NADPH + 3-oxodecanoyl-acp → NADP + (R)-3-Hydroxydecanoyl-[acyl-carrier protein]  (cytosol)
   Genes: NC_003228_3_305 or NC_003228_3_4193 or NC_003228_3_453

23. (3R)-3-Hydroxybutanoyl-[acyl-carrier-protein] hydro-lyase, EC 2.3.1.85, 2.3.1.86
   (R)-3-Hydroxydecanoyl-[acyl-carrier protein] ⇌ H2O + (2E)-Decenoyl-[acp]  (cytosol)
   Genes: NC_003228_3_305 or NC_003228_3_4193 or NC_003228_3_453 or NC_003228_3_789

24. Decanoyl-[acyl-carrier protein]:malonyl-CoA C-acyltransferase(decarboxylating, oxoacyl- and enoyl-reducing), EC 2.3.1.85, 2.3.1.86
   H+ + NADH + (2E)-Decenoyl-[acp] → NAD + Decanoyl-ACP  (cytosol)
   Genes: NC_003228_3_1323 or NC_003228_3_305 or NC_003228_3_4193 or NC_003228_3_453

25. Decanoyl-[acyl-carrier protein]:malonyl-[acyl-carrier-protein] C-acyltransferase (decarboxylating), EC 2.3.1.85, 2.3.1.86
   H+ + Decanoyl-ACP + Malonyl-acyl-carrierprotein- → CO2 + 3-oxododecanoyl-acp + ACP  (cytosol)
   Genes: NC_003228_3_167 or NC_003228_3_2978 or NC_003228_3_305 or NC_003228_3_3833 or NC_003228_3_4193 or NC_003228_3_453

26. (3R)-3-Hydroxydodecanoyl-[acyl-carrier-protein]:NADP+ oxidoreductase, EC 2.3.1.85, 2.3.1.86
   NADP + D-3-Hydroxydodecanoyl-[acp] ⇌ H+ + NADPH + 3-oxododecanoyl-acp  (cytosol)
   Genes: NC_003228_3_305 or NC_003228_3_4193 or NC_003228_3_453

27. (3R)-3-Hydroxypalmitoyl-[acyl-carrier-protein] hydro-lyase, EC 2.3.1.85, 2.3.1.86
   HMA ⇌ H2O + (2E)-Tetradecenoyl-[acp]  (cytosol)
   Genes: NC_003228_3_305 or NC_003228_3_4193 or NC_003228_3_453 or NC_003228_3_789

28. Tetradecanoyl-[acyl-carrier protein]:malonyl-CoA C-acyltransferase(decarboxylating, oxoacyl- and enoyl-reducing), EC 2.3.1.85, 2.3.1.86
   H+ + NADH + (2E)-Tetradecenoyl-[acp] → NAD + Myristoyl-ACP  (cytosol)
   Genes: NC_003228_3_1323 or NC_003228_3_305 or NC_003228_3_4193 or NC_003228_3_453

29. Tetradecanoyl-[acyl-carrier protein]:malonyl-[acyl-carrier-protein] C-acyltransferase (decarboxylating), EC 2.3.1.85, 2.3.1.86
   H+ + Myristoyl-ACP + Malonyl-acyl-carrierprotein- → CO2 + 3-oxohexadecanoyl-acp + ACP  (cytosol)
   Genes: NC_003228_3_167 or NC_003228_3_2978 or NC_003228_3_305 or NC_003228_3_3833 or NC_003228_3_4193 or NC_003228_3_453

30. (3R)-3-Hydroxypalmitoyl-[acyl-carrier-protein]:NADP+ oxidoreductase, EC 2.3.1.85, 2.3.1.86
   NADP + R-3-hydroxypalmitoyl-acyl-carrierprotein- ⇌ H+ + NADPH + 3-oxohexadecanoyl-acp  (cytosol)
   Genes: NC_003228_3_305 or NC_003228_3_4193 or NC_003228_3_453

31. (3R)-3-Hydroxybutanoyl-[acyl-carrier protein]:NADP+ oxidoreductase, EC 2.3.1.85, 2.3.1.86
   NADP + (R)-3-Hydroxybutanoyl-[acyl-carrier protein] ⇌ H+ + NADPH + Acetoacetyl-ACP  (cytosol)
   Genes: NC_003228_3_305 or NC_003228_3_4193 or NC_003228_3_453

32. Acyl-[acyl-carrier-protein]:malonyl-[acyl-carrier-protein] C-acyltransferase (decarboxylating), EC 2.3.1.85, 2.3.1.86
   H+ + Malonyl-acyl-carrierprotein- + Acetyl-ACP → CO2 + Acetoacetyl-ACP + ACP  (cytosol)
   Genes: NC_003228_3_167 or NC_003228_3_2978 or NC_003228_3_305 or NC_003228_3_3833 or NC_003228_3_4193 or NC_003228_3_453

33. 4-methyl-3-oxo-hexanoyl-ACP:NADP+ oxidoreductase, EC 1.1.1.100
   H+ + NADPH + 4-methyl-3-oxo-hexanoyl-ACP ⇌ NADP + 4-methyl-3-hydroxy-hexanoyl-ACP  (cytosol)

34. 6-methyl-3-oxo-octanoyl-ACP:NADP+ oxidoreductase, EC 1.1.1.100
   H+ + NADPH + 6-methyl-3-oxo-octanoyl-ACP ⇌ NADP + 6-methyl-3-hydroxy-octanoyl-ACP  (cytosol)

35. 8-methyl-3-oxo-decanoyl-ACP:NADP+ oxidoreductase, EC 1.1.1.100
   H+ + NADPH + 8-methyl-3-oxo-decanoyl-ACP ⇌ NADP + 8-methyl-3-hydroxy-decanoyl-ACP  (cytosol)

36. 10-methyl-3-oxo-dodecanoyl-ACP:NADP+ oxidoreductase, EC 1.1.1.100
   H+ + NADPH + 10-methyl-3-oxo-dodecanoyl-ACP ⇌ NADP + 10-methyl-3-hydroxy-dodecanoyl-ACP  (cytosol)

37. 12-methyl-3-oxo-tetra-decanoyl-ACP:NADP+ oxidoreductase, EC 1.1.1.100
   H+ + NADPH + 12-methyl-3-oxo-tetra-decanoyl-ACP ⇌ NADP + 12-methyl-3-hydroxy-tetra-decanoyl-ACP  (cytosol)

38. 14-methyl-3-oxo-hexa-decanoyl-ACP:NADP+ oxidoreductase, EC 1.1.1.100
   H+ + NADPH + 14-methyl-3-oxo-hexa-decanoyl-ACP ⇌ NADP + 14-methyl-3-hydroxy-hexa-decanoyl-ACP  (cytosol)

39. 5-methyl-3-oxo-hexanoyl-ACP:NADP+ oxidoreductase, EC 1.1.1.100
   H+ + NADPH + 5-methyl-3-oxo-hexanoyl-ACP ⇌ NADP + 5-methyl-3-hydroxy-hexanoyl-ACP  (cytosol)

40. 7-methyl-3-oxo-octanoyl-ACP:NADP+ oxidoreductase, EC 1.1.1.100
   H+ + NADPH + 7-methyl-3-oxo-octanoyl-ACP ⇌ NADP + 7-methyl-3-hydroxy-octanoyl-ACP  (cytosol)

41. 9-methyl-3-oxo-decanoyl-ACP:NADP+ oxidoreductase, EC 1.1.1.100
   H+ + NADPH + 9-methyl-3-oxo-decanoyl-ACP ⇌ NADP + 9-methyl-3-hydroxy-decanoyl-ACP  (cytosol)

42. 11-methyl-3-oxo-dodecanoyl-ACP:NADP+ oxidoreductase, EC 1.1.1.100
   H+ + NADPH + 11-methyl-3-oxo-dodecanoyl-ACP ⇌ NADP + 11-methyl-3-hydroxy-dodecanoyl-ACP  (cytosol)

43. 13-methyl-3-oxo-tetra-decanoyl-ACP:NADP+ oxidoreductase, EC 1.1.1.100
   H+ + NADPH + 13-methyl-3-oxo-tetra-decanoyl-ACP ⇌ NADP + 13-methyl-3-hydroxy-tetra-decanoyl-ACP  (cytosol)

44. 15-methyl-3-oxo-hexa-decanoyl-ACP:NADP+ oxidoreductase, EC 1.1.1.100
   H+ + NADPH + 15-methyl-3-oxo-hexa-decanoyl-ACP ⇌ NADP + 15-methyl-3-hydroxy-hexa-decanoyl-ACP  (cytosol)

45. 4-methyl-3-oxo-pentanoyl-ACP:NADP+ oxidoreductase, EC 1.1.1.100
   H+ + NADPH + 4-methyl-3-oxo-pentanoyl-ACP ⇌ NADP + 4-methyl-3-hydroxy-pentanoyl-ACP  (cytosol)

46. 6-methyl-3-oxo-heptanoyl-ACP:NADP+ oxidoreductase, EC 1.1.1.100
   H+ + NADPH + 6-methyl-3-oxo-heptanoyl-ACP ⇌ NADP + 6-methyl-3-hydroxy-heptanoyl-ACP  (cytosol)

47. 8-methyl-3-oxo-nonanoyl-ACP:NADP+ oxidoreductase, EC 1.1.1.100
   H+ + NADPH + 8-methyl-3-oxo-nonanoyl-ACP ⇌ NADP + 8-methyl-3-hydroxy-nonanoyl-ACP  (cytosol)

48. 10-methyl-3-oxo-undecanoyl-ACP:NADP+ oxidoreductase, EC 1.1.1.100
   H+ + NADPH + 10-methyl-3-oxo-undecanoyl-ACP ⇌ NADP + 10-methyl-3-hydroxy-undecanoyl-ACP  (cytosol)

49. 12-methyl-3-oxo-tridecanoyl-ACP:NADP+ oxidoreductase, EC 1.1.1.100
   H+ + NADPH + 12-methyl-3-oxo-tridecanoyl-ACP ⇌ NADP + 12-methyl-3-hydroxy-tridecanoyl-ACP  (cytosol)

50. 14-methyl-3-oxo-pentadecanoyl-ACP:NADP+ oxidoreductase, EC 1.1.1.100
   H+ + NADPH + 14-methyl-3-oxo-pentadecanoyl-ACP ⇌ NADP + 14-methyl-3-hydroxy-pentadecanoyl-ACP  (cytosol)

51. 3-Hydroxyoctodecanoyl-ACP:NADP+ oxidoreductase, EC 1.1.1.100
   H+ + NADPH + 3-Oxooctodecanoyl-ACP ⇌ NADP + 3-Hydroxyoctodecanoyl-ACP  (cytosol)

52. acyl-[acyl-carrier-protein]:NAD+ oxidoreductase, EC 1.3.1.9
   H+ + NADH + trans-2,3-Dehydroacyl-[acyl-carrier protein] → NAD + Acyl-[acyl-carrier protein]  (cytosol)
   Genes: NC_003228_3_1323

53. (3R)-3-Hydroxypalmitoyl-[acyl-carrier protein] hydro-lyase, EC 4.2.1.59
   R-3-hydroxypalmitoyl-acyl-carrierprotein- ⇌ H2O + 2-Hexadecenoyl-[acyl-carrier protein]  (cytosol)
   Genes: NC_003228_3_789

54. rxn07579, EC 1.3.1.9
   H+ + NADH + (2E)-Octadecenoyl-[acp] → NAD + Stearoyl-[acyl-carrier protein]  (cytosol)
   Genes: NC_003228_3_1323

55. 3-oxoacyl-[acyl-carrier-protein] synthase (n-C12:1), EC 2.3.1.179, 2.3.1.41
   H+ + Malonyl-acyl-carrierprotein- + cis-dec-3-enoyl-[acyl-carrier protein] → CO2 + ACP + 3-oxo-cis-dodec-5-enoyl-[acyl-carrier protein]  (cytosol)
   Genes: NC_003228_3_167

56. 3-oxoacyl-[acyl-carrier-protein] reductase (n-C12:1), EC 1.1.1.100
   H+ + NADPH + 3-oxo-cis-dodec-5-enoyl-[acyl-carrier protein] ⇌ NADP + (R)-3-hydroxy-cis-dodec-5-enoyl-[acyl-carrier protein]  (cytosol)

57. 3-hydroxyacyl-[acyl-carrier-protein] dehydratase (n-C12:1), EC 4.2.1.59
   (R)-3-hydroxy-cis-dodec-5-enoyl-[acyl-carrier protein] → H2O + trans-3-cis-5-dodecenoyl-[acyl-carrier protein]  (cytosol)
   Genes: NC_003228_3_789

58. enoyl-[acyl-carrier-protein] reductase (NADH) (n-C12:1), EC 1.3.1.9
   H+ + NADH + trans-3-cis-5-dodecenoyl-[acyl-carrier protein] ⇌ NAD + cis-dodec-5-enoyl-[acyl-carrier protein]  (cytosol)
   Genes: NC_003228_3_1323

59. 3-oxoacyl-[acyl-carrier-protein] synthase (n-C14:1), EC 2.3.1.179, 2.3.1.41
   H+ + Malonyl-acyl-carrierprotein- + cis-dodec-5-enoyl-[acyl-carrier protein] → CO2 + ACP + 3-oxo-cis-myristol-7-eoyl-[acyl-carrier protein]  (cytosol)
   Genes: NC_003228_3_167

60. 3-oxoacyl-[acyl-carrier-protein] reductase (n-C14:1), EC 1.1.1.100
   H+ + NADPH + 3-oxo-cis-myristol-7-eoyl-[acyl-carrier protein] ⇌ NADP + (R)-3-hydroxy-cis-myristol-7-eoyl-[acyl-carrier protein]  (cytosol)

61. 3-hydroxyacyl-[acyl-carrier-protein] dehydratase (n-C14:1), EC 4.2.1.59
   (R)-3-hydroxy-cis-myristol-7-eoyl-[acyl-carrier protein] → H2O + trans-3-cis-7-myristoleoyl-[acyl-carrier protein]  (cytosol)
   Genes: NC_003228_3_789

62. enoyl-[acyl-carrier-protein] reductase (NADH) (n-C14:1), EC 1.3.1.9
   H+ + NADH + trans-3-cis-7-myristoleoyl-[acyl-carrier protein] ⇌ NAD + Tetradecenoyl-ACP  (cytosol)
   Genes: NC_003228_3_1323

63. 3-oxoacyl-[acyl-carrier-protein] synthase (n-C16:1), EC 2.3.1.179, 2.3.1.41
   H+ + Malonyl-acyl-carrierprotein- + Tetradecenoyl-ACP → CO2 + ACP + 3-oxo-cis-palm-9-eoyl-[acyl-carrier protein]  (cytosol)
   Genes: NC_003228_3_167

64. 3-oxoacyl-[acyl-carrier-protein] reductase (n-C16:1), EC 1.1.1.100
   H+ + NADPH + 3-oxo-cis-palm-9-eoyl-[acyl-carrier protein] ⇌ NADP + (R)-3-hydroxy-cis-palm-9-eoyl-[acyl-carrier protein]  (cytosol)

65. 3-hydroxyacyl-[acyl-carrier-protein] dehydratase (n-C16:1), EC 4.2.1.59
   (R)-3-hydroxy-cis-palm-9-eoyl-[acyl-carrier protein] → H2O + trans-3-cis-9-palmitoleoyl-[acyl-carrier protein]  (cytosol)
   Genes: NC_003228_3_789

66. enoyl-[acyl-carrier-protein] reductase (NADH) (n-C16:1), EC 1.3.1.9
   H+ + NADH + trans-3-cis-9-palmitoleoyl-[acyl-carrier protein] ⇌ NAD + Hexadecenoyl-ACP  (cytosol)
   Genes: NC_003228_3_1323

67. 3-oxoacyl-[acyl-carrier-protein] synthase (n-C18:1), EC 2.3.1.179, 2.3.1.41
   H+ + Malonyl-acyl-carrierprotein- + Hexadecenoyl-ACP → CO2 + ACP + 3-oxo-cis-vacc-11-enoyl-[acyl-carrier protein]  (cytosol)
   Genes: NC_003228_3_167

68. 3-oxoacyl-[acyl-carrier-protein] reductase (n-C18:1), EC 1.1.1.100
   H+ + NADPH + 3-oxo-cis-vacc-11-enoyl-[acyl-carrier protein] ⇌ NADP + (R)-3-hydroxy-cis-vacc-11-enoyl-[acyl-carrier protein]  (cytosol)

69. 3-hydroxyacyl-[acyl-carrier-protein] dehydratase (n-C18:1), EC 4.2.1.59
   (R)-3-hydroxy-cis-vacc-11-enoyl-[acyl-carrier protein] → H2O + trans-3-cis-11-vacceoyl-[acyl-carrier protein]  (cytosol)
   Genes: NC_003228_3_789

70. enoyl-[acyl-carrier-protein] reductase (NADH) (n-C18:1), EC 1.3.1.9
   H+ + NADH + trans-3-cis-11-vacceoyl-[acyl-carrier protein] ⇌ NAD + Octadecenoyl-ACP  (cytosol)
   Genes: NC_003228_3_1323

71. b-ketoacyl synthetase (Iso-C14:0), EC 2.3.1.179, 2.3.1.41
   12 H+ + 8 NADPH + 4 Malonyl-acyl-carrierprotein- + Iso-C6:0 ACP → 4 CO2 + 4 H2O + 8 NADP + 4 ACP + Iso-C14:0 ACP  (cytosol)
   Genes: NC_003228_3_167

72. b-ketoacyl synthetase (Iso-C15:0), EC 2.3.1.179, 2.3.1.41
   12 H+ + 8 NADPH + 4 Malonyl-acyl-carrierprotein- + Iso-C7:0 ACP → 4 CO2 + 4 H2O + 8 NADP + 4 ACP + iso-C15:0 ACP  (cytosol)
   Genes: NC_003228_3_167

73. b-ketoacyl synthetase (C15:0), EC 2.3.1.179, 2.3.1.41
   15 H+ + 10 NADPH + 5 Malonyl-acyl-carrierprotein- + Fatty Acid (n-C5:0 ACP) → 5 CO2 + 5 H2O + 10 NADP + 5 ACP + pentadecanoyl-ACP (n-C15:0ACP)  (cytosol)
   Genes: NC_003228_3_167

74. b-ketoacyl synthetase (Iso-C16:0), EC 2.3.1.179, 2.3.1.41
   15 H+ + 10 NADPH + 5 Malonyl-acyl-carrierprotein- + Iso-C6:0 ACP → 5 CO2 + 5 H2O + 10 NADP + 5 ACP + Iso-C16:0 ACP  (cytosol)
   Genes: NC_003228_3_167

75. b-ketoacyl synthetase (C17:0), EC 2.3.1.179, 2.3.1.41
   18 H+ + 12 NADPH + 6 Malonyl-acyl-carrierprotein- + Fatty Acid (n-C5:0 ACP) → 6 CO2 + 6 H2O + 12 NADP + 6 ACP + heptadecanoyl-ACP (n-C17:0ACP)  (cytosol)
   Genes: NC_003228_3_167

Genes: NC_003228_3_1323, NC_003228_3_305, NC_003228_3_4193, NC_003228_3_453, NC_003228_3_789, NC_003228_3_167, NC_003228_3_2978, NC_003228_3_3833

Subsystem: (5Z)-dodecenoate biosynthesis I